KBase model GCF_000023265.1: Phenylalanine metabolism
Organism: Acidimicrobium ferrooxidans DSM 10331
3 reactions and 6 genes.
The model file names no subsystems; reactions are grouped by the subsystem or pathway that their identifiers have in BiGG, VMH, KEGG or MetaCyc, so a group may be only a fragment of its pathway.

1. 2-phenylacetamide amidohydrolase, EC 3.5.1.4
   H2O + H+ + 2-Phenylacetamide ⇌ NH3 + PACT  (cytosol)
   Genes: AFER_RS09810

2. (S)-3-hydroxyacyl-CoA:NAD+ oxidoreductase, EC 1.1.1.157, 1.1.1.35
   NAD + 4 H+ + (3S)-3-Hydroxyadipyl-CoA ⇌ NADH + 3-Oxoadipyl-CoA  (cytosol)
   Genes: AFER_RS07080 and AFER_RS01140 and AFER_RS03680 and AFER_RS07900

3. L-Phenylalanine:2-oxoglutarate aminotransferase, EC 2.6.1.1, 2.6.1.5, 2.6.1.57
   2-Oxoglutarate + L-Phenylalanine ⇌ L-Glutamate + Phenylpyruvate  (cytosol)
   Genes: AFER_RS05685

Genes: AFER_RS09810, AFER_RS07080, AFER_RS01140, AFER_RS03680, AFER_RS07900, AFER_RS05685